Arginine and proline metabolism in Helicobacter pylori NAK7
Subsystem of AGORA2 Helicobacter pylori NAK7, a genome-scale metabolic model of Helicobacter pylori NAK7, version 2.01. It holds 24 reactions and 32 genes.
Reactions are grouped by the subsystem they have in other AGORA2 strains.

- 1-Pyrroline-4-hydroxy-2-carboxylate + H2O + H+ <=> 2,5-Dioxopentanoate + Ammonium in the cytoplasm. 1-Pyrroline-4-hydroxy-2-carboxylate aminohydrolase (decyclizing) (EC 3.5.4.22), encoded by H047_RS0101750. MetaNetX MNXR93752.
- 5-Deoxyadenosine + H2O => 5-deoxyribose + Adenine in the cytoplasm. 5-deoxyadenosine nuclosidase, no gene assigned.
- N(2)-acetyl-L-ornithine + Carbamoyl phosphate => N-Acetyl-L-citrulline + phosphate in the cytoplasm. N-acetylornithine carbamoyltransferase (EC 2.1.3.9), encoded by H047_RS0100560 or WP_024111806.1. MetaNetX MNXR8742.
- S-Adenosyl-L-methionine + H+ => S-Adenosylmethioninamine + CO2 in the cytoplasm. Adenosylmethionine Decarboxylase (EC 4.1.1.50), no gene assigned. Rhea 15984; KEGG R00178; MetaNetX MNXR95455.
- 4-Guanidinobutanamide + H2O => 4-Guanidinobutanoate + Ammonium in the cytoplasm. amidase (EC 3.5.1.4), encoded by H047_RS0102830. MetaNetX MNXR81677.
- 4-Aminobutanoate + L-arginine <=> 4-Guanidinobutanoate + Ornithine in the cytoplasm. L-Arginine:glycine amidinotransferase, encoded by WP_024111974.1 or H047_RS0101810.
- 2-Oxoglutarate + Ornithine => L-Glutamate 5-semialdehyde + L-glutamate in the cytoplasm. ornithine transaminase (EC 2.6.1.13), no gene assigned. MetaNetX MNXR32050.
- H2O + 2-Phenylacetamide => Ammonium + phenylacetate in the cytoplasm. amidase (EC 3.5.1.4), encoded by H047_RS0102830. MetaNetX MNXR81678.
- Acetamide + H2O => Acetate + Ammonium in the cytoplasm. amidase (EC 3.5.1.4), encoded by H047_RS0102830. MetaNetX MNXR81680.
- Acrylamide + H2O => acrylate + Ammonium in the cytoplasm. amidase (EC 3.5.1.4), encoded by H047_RS0102830. MetaNetX MNXR81681.
- L-arginine + H+ => agmatinium(2+) + CO2 in the cytoplasm. arginine decarboxylase (EC 4.1.1.19), encoded by WP_024112545.1 or H047_RS0105640. MetaNetX MNXR778.
- agmatinium(2+) + H2O => N-Carbamoylputrescine + Ammonium in the cytoplasm. Agmantine deiminase (EC 3.5.3.12), encoded by H047_RS0106545 or WP_024112682.1. MetaNetX MNXR81576.
- creatinine + H2O + H+ <=> N-Methylhydantoin + Ammonium in the cytoplasm. Creatinine iminohydrolase, encoded by H047_RS0104000 or H047_RS0103990 or WP_000825068.1.
- 2-Oxoglutarate + erythro-4-hydroxy-L-glutamate(1-) => 4-hydroxy-2-oxoglutarate(2-) + L-glutamate in the cytoplasm. L-Erythro-4-Hydroxyglutamate:2-Oxoglutarate Aminotransferase (EC 2.6.1.1), encoded by H047_RS0104475 or WP_024112387.1. MetaNetX MNXR33771.
- 4-hydroxy-2-oxoglutarate(2-) <=> glyoxylate + Pyruvate in the cytoplasm. 2-dehydro-3-deoxy-phosphogluconate aldolase (EC 4.1.2.14), encoded by (H047_RS0106020 and H047_RS0106020) or H047_RS0106020. MetaNetX MNXR1487.
- gamma-glutamyl-gamma-butyraldehyde + H2O + NADP+ <=> gamma-glutamyl-gamma aminobutyric acid + 2 H+ + NADPH in the cytoplasm. gamma-glutamyl-gamma aminobutyric acid dehydrogenase (EC 1.2.1.-), encoded by WP_024112884.1 or H047_RS0107900. MetaNetX MNXR2598.
- gamma-glutamyl-gamma-butyraldehyde + H2O + NAD+ <=> gamma-glutamyl-gamma aminobutyric acid + 2 H+ + NADH in the cytoplasm. Gamma-glutamyl-gamma aminobutyric acid dehydrogenase, NAD (EC 1.2.1.-), encoded by H047_RS0107900 or WP_024112884.1. MetaNetX MNXR85589.
- ATP + Reduced glutathione + Spermidine => ADP + Glutathionylspermidine + H+ + phosphate in the cytoplasm. Glutathionylspermidine synthetase (EC 6.3.1.8), encoded by WP_024112080.1. MetaNetX MNXR2823.
- 5-Methylthioadenosine + H2O => 5-Methylthio-D-ribose + Adenine in the cytoplasm. methylthioadenosine nucleosidase (EC 3.2.2.16), no gene assigned. MetaNetX MNXR3638.
- NADP+ + L-proline <=> 1-Pyrroline-5-carboxylate + 2 H+ + NADPH in the cytoplasm. L-ProlineNADP+ 5-oxidoreductase (EC 1.5.1.2), encoded by H047_RS0106890 or WP_024112734.1. MetaNetX MNXR7299.
- NAD+ + L-proline => 1-Pyrroline-5-carboxylate + 2 H+ + NADH in the cytoplasm. L-ProlineNAD+ 5-Oxidoreductase (EC 1.5.1.2, 1.5.99.8), encoded by H047_RS0106890 or WP_024112734.1. Rhea 14108; KEGG R01248; MetaNetX MNXR102303.
- FAD + L-proline => 1-Pyrroline-5-carboxylate + FADH2 + H+ in the cytoplasm. Proline Dehydrogenase (EC 1.5.-.-, 1.5.99.8), encoded by H047_RS0106565. KEGG R10507; MetaNetX MNXR103187.
- trans-4-hydroxy-L-proline + FAD <=> L-1-Pyrroline-3-hydroxy-5-carboxylate + FADH2 + H+ in the cytoplasm. Proline dehydrogenase (trans-4-Hydroxy-L-proline) (EC 1.5.99.8), encoded by H047_RS0106565. MetaNetX MNXR85051.
- H2O + 2 H+ + Urea => CO2 + 2 Ammonium in the cytoplasm. urease (EC 3.5.1.5), encoded by (H047_RS0106665 and H047_RS0106670 and H047_RS0106670) or ((H047_RS0106640 or WP_000238762.1) and (WP_024112694.1 or H047_RS0106645) and H047_RS0106635 and (WP_024112695.1 or H047_RS0106650)) or H047_RS0103755. MetaNetX MNXR84402.

Genes: H047_RS0101750, H047_RS0100560, WP_024111806.1, H047_RS0106545, WP_024112682.1, H047_RS0102830, WP_024111974.1, H047_RS0101810, WP_024112545.1, H047_RS0105640, H047_RS0104000, H047_RS0103990, WP_000825068.1, H047_RS0106020, H047_RS0104475, WP_024112387.1, WP_024112884.1, H047_RS0107900, WP_024112080.1, H047_RS0106890, WP_024112734.1, H047_RS0106565, H047_RS0106665, H047_RS0106670, H047_RS0106640, WP_000238762.1, WP_024112694.1, H047_RS0106645, H047_RS0106635, WP_024112695.1, H047_RS0106650, H047_RS0103755